One subsystem of Lactobacillus acetotolerans strain UBA4829 (Tjmoutinho/Lactobacillus), a genome-scale metabolic model of Lactobacillus acetotolerans: 4 reactions and 1 gene.
The model file names no subsystems; reactions are grouped by the subsystem or pathway that their identifiers have in BiGG, VMH, KEGG or MetaCyc, so a group may be only a fragment of its pathway.

- H2O + Taurochenodeoxycholate <=> Taurine + Chenodiol in the cytosol. chenodeoxycholoyltaurine amidohydrolase (EC 3.5.1.24, 3.5.1.74), encoded by 1600_._19_._peg_._533.
- H2O + Taurocholate <=> Taurine + Cholate in the cytosol. Taurocholate amidohydrolase (EC 3.5.1.24), encoded by 1600_._19_._peg_._533.
- H2O + Glycocholate <=> Glycine + Cholate in the cytosol. Glycocholate amidohydrolase (EC 3.5.1.24), encoded by 1600_._19_._peg_._533.
- H2O + Glycochenodeoxycholate <=> Glycine + Chenodiol in the cytosol. Glycochenodeoxycholate amidohydrolase (EC 3.5.1.24), encoded by 1600_._19_._peg_._533.

Subsystem: Primary bile acid biosynthesis